One subsystem of 525362.39 (emmamglass/ProbioticsAndWomensHealth), a genome-scale metabolic model of Ligilactobacillus ruminis ATCC 25644: 8 reactions and 10 genes.
The model file names no subsystems; reactions are grouped by the subsystem or pathway that their identifiers have in BiGG, VMH, KEGG or MetaCyc, so a group may be only a fragment of its pathway.
Gene identifiers with a prefix, such as age:AA314_04563, appear to be sequence matches in KEGG and can belong to other species.

1. Triacylglycerol acylhydrolase, EC 3.1.1.3
   Triglyceride + H2O <=> 1,2-Diacyl-sn-glycerol + Fatty acid + H+  (cytosol)
   Genes: age:AA314_04563

2. Digalactosyl-diacylglycerol galactohydrolase, EC 3.2.1.22
   2,3-Di-O-acyl-1-O-(6-O-alpha-D-galactosyl-beta-D-galactosyl)-D- glycerol + H2O <=> MGDG + alpha-D-Galactose  (cytosol)
   Genes: ppe:PEPE_0513 or lsj:LSJ_0369

3. Phosphatidylglycerol:Membrane-Derived-Oligosaccharide-D-Glucose Glycerophosphotransferase, EC 2.7.8.20
   Diglucosyl-diacylglycerol + Phosphatidylglycerol <=> Glycerophosphoglycoglycerolipid + 1,2-Diacyl-sn-glycerol  (cytosol)
   Genes: lrm:LRC_07030 or lrm:LRC_14900

4. ATP:1,2-diacylglycerol 3-phosphotransferase, EC 2.7.1.107
   1,2-Diacyl-sn-glycerol + ATP <=> 1,2-diacyl-sn-glycerol 3-phosphate + ADP + H+  (cytosol)
   Genes: vte:BHY08_08695 or apr:Apre_0330 or lrm:LRC_05080

5. Diacylglycerol Acylhydrolase, EC 3.1.1.3, 3.1.1.79
   H2O + 1,2-Diacyl-sn-glycerol <=> Carboxylic acid + H+ + Glyceride  (cytosol)
   Genes: age:AA314_04563

6. Monoacylglycerol Acylhydrolase, EC 3.1.1.23, 3.1.1.79
   Glyceride + H2O <=> Carboxylic acid + Glycerol + H+  (cytosol)
   Genes: alm:AO498_13505

7. Glycerol:Nad+ 2-Oxidoreductase, EC 1.1.1.6
   NAD + Glycerol <=> NADH + H+ + Glycerone  (cytosol)
   Genes: lrm:LRC_04080

8. Glycerol:NADP+ oxidoreductase, EC 1.1.1.2, 1.1.1.21, 1.1.1.372
   NADP + Glycerol <=> NADPH + H+ + D-Glyceraldehyde  (cytosol)

Subsystem: Glycerolipid metabolism